BiGGr 562_50417: Reactions with no subsystem (part 3 of 4)
Organism: Escherichia coli (genome 562.50417)
561 reactions and 218 genes.

275. Lysophospholipase L2 (acyltransferase, 2-acyl-glycerophosphoglycerol, n-C14:1) (__Ecoli_panGEMs__LPLIPAL2ATG141)
   2-Acyl-sn-glycero-3-phosphoglycerol (n-C14:1) + Phosphatidylglycerol (ditetradec-7-enoyl, n-C14:1) → Acyl phosphatidylglycerol (n-C14:1) + sn-glycero-3-phosphoglycerol(1-)  (cytosol)
   Genes: IFLNKPJJ_04471

276. Lysophospholipase L2 (acyltransferase, 2-acyl-glycerophosphoethanolamine, n-C14:1) (__Ecoli_panGEMs__LPLIPAL2ATE141)
   2-Acyl-sn-glycero-3-phosphoethanolamine (n-C14:1) + Phosphatidylglycerol (ditetradec-7-enoyl, n-C14:1) → Acyl phosphatidylglycerol (n-C14:1) + glycerophosphatidylethanolamine  (cytosol)
   Genes: IFLNKPJJ_04471

277. Rhamanosyl-N-acetylglucosamyl-undecaprenyl diphosphate O-acetyltransferase (LPS O16 antigen biosynthesis) (__Ecoli_panGEMs__O16AT)
   acetyl-CoA(4-) + Rhamanosyl-N-acetylglucosamyl-undecaprenyl diphosphate → O-acetyl-rhamanosyl-N-acetylglucosamyl-undecaprenyl diphosphate + coenzyme A(4-)  (cytosol)
   Genes: GAP

278. Glucosyltransferase I (LPS O16 antigen biosynthesis) (__Ecoli_panGEMs__O16GLCT1)
   O-acetyl-rhamanosyl-N-acetylglucosamyl-undecaprenyl diphosphate + UDP-alpha-D-glucose(2-) → Glucosyl-O-acetyl-rhamanosyl-N-acetylglucosamyl-undecaprenyl diphosphate + hydron + UDP(3-)  (cytosol)
   Genes: GAP

279. Galactofuranosyltransferase (LPS O16 antigen biosynthesis) (__Ecoli_panGEMs__O16GALFT)
   Glucosyl-O-acetyl-rhamanosyl-N-acetylglucosamyl-undecaprenyl diphosphate + UDP-alpha-D-galactofuranose(2-) → Galactofuranosyl-glucosyl-O-acetyl-rhamanosyl-N-acetylglucosamyl-undecaprenyl diphosphate + hydron + UDP(3-)  (cytosol)
   Genes: GAP

280. Glucosyltransferase II (LPS O16 antigen biosynthesis) (__Ecoli_panGEMs__O16GLCT2)
   Galactofuranosyl-glucosyl-O-acetyl-rhamanosyl-N-acetylglucosamyl-undecaprenyl diphosphate + UDP-alpha-D-glucose(2-) → hydron + O16 antigen undecaprenyl diphosphate + UDP(3-)  (cytosol)

281. Poly-?-1,6-N-acetyl-D-glucosamine synthase (__Ecoli_panGEMs__PUACGAMS)
   Poly-?-1,6-N-acetyl-D-glucosamine + UDP(3-) ⇌ UDP-N-acetyl-alpha-D-glucosamine(2-)  (cytosol)
   Genes: IFLNKPJJ_02761 and IFLNKPJJ_02760

282. Acylphosphatase (C14:0) (__Ecoli_panGEMs__APH140)
   H2O + Tetradecanoyl-phosphate (n-C14:0) → 2 hydron + phosphate + tetradecanoate  (cytosol)
   Genes: IFLNKPJJ_02817

283. 2-acyl-glycerophospho-ethanolamine acyltransferase (n-C14:0) (__Ecoli_panGEMs__2AGPEAT140)
   PE(0:0/14:0) + ATP(4-) + tetradecanoate → adenosine 5'-monophosphate(2-) + Phosphatidylethanolamine (ditetradecanoyl, n-C14:0) + diphosphate(3-)  (cytosol)
   Genes: IFLNKPJJ_01048

284. 2-acyl-glycerophospho-glycerol acyltransferase (n-C14:0) (__Ecoli_panGEMs__2AGPGAT140)
   2-Acyl-sn-glycero-3-phosphoglycerol (n-C14:0) + ATP(4-) + tetradecanoate → adenosine 5'-monophosphate(2-) + Phosphatidylglycerol (ditetradecanoyl, n-C14:0) + diphosphate(3-)  (cytosol)
   Genes: IFLNKPJJ_01048

285. Lysophospholipase L2 (acyltransferase, 2-acyl-glycerophosphoglycerol, n-C14:0) (__Ecoli_panGEMs__LPLIPAL2ATG140)
   2-Acyl-sn-glycero-3-phosphoglycerol (n-C14:0) + Phosphatidylglycerol (ditetradecanoyl, n-C14:0) → Acyl phosphatidylglycerol (n-C14:0) + sn-glycero-3-phosphoglycerol(1-)  (cytosol)
   Genes: IFLNKPJJ_04471

286. Lysophospholipase L2 (acyltransferase, 2-acyl-glycerophosphoethanolamine, n-C14:0) (__Ecoli_panGEMs__LPLIPAL2ATE140)
   PE(0:0/14:0) + Phosphatidylglycerol (ditetradecanoyl, n-C14:0) → Acyl phosphatidylglycerol (n-C14:0) + glycerophosphatidylethanolamine  (cytosol)
   Genes: IFLNKPJJ_04471

287. SUF Cysteine desulfuration (__Ecoli_panGEMs__SCYSDS)
   L-cysteine zwitterion + SufSE sulfur acceptor complex → L-alanine + SufSE with bound sulfur  (cytosol)
   Genes: IFLNKPJJ_02138 and IFLNKPJJ_02139

288. Ferrichrome reductase (__Ecoli_panGEMs__FECRMR1)
   FADH2(2-) + 2 Ferrichrome → FAD + 2 iron(2+) + 2 Ferrichrome minus Fe(III) + 2 hydron  (cytosol)

289. Aerobactin reductase (__Ecoli_panGEMs__ARBTNR1)
   2 Aerobactin + FADH2(2-) → 2 aerobactinate(3-) + FAD + 2 iron(2+) + 2 hydron  (cytosol)

290. Ferroxamine reductase (__Ecoli_panGEMs__FEOXAMR1)
   FADH2(2-) + 2 Generic ferrioxamine-Fe-III → FAD + 2 iron(2+) + 2 Ferroxamine minus Fe(3) + 2 hydron  (cytosol)
   Genes: IFLNKPJJ_03873

291. Fe(III)hydroxamate reductase (__Ecoli_panGEMs__FE3HOXR1)
   FADH2(2-) + 2 Fe(III)hydroxamate → FAD + 2 iron(2+) + 2 Fe(III)hydoxamate, unloaded + 2 hydron  (cytosol)

292. Coprogen(Fe(III)) reductase (__Ecoli_panGEMs__CPGNR1)
   2 Coprogen + FADH2(2-) → 2 Coprogen unloaded (no Fe(III)) + FAD + 2 iron(2+) + 2 hydron  (cytosol)

293. Acyl-CoA dehydrogenase (hexadecanoyl-CoA) (__Ecoli_panGEMs__ACOAD7f)
   FAD + palmitoyl-CoA(4-) ⇌ FADH2(2-) + (E)-hexadec-2-enoyl-CoA(4-)  (cytosol)
   Genes: IFLNKPJJ_03558

294. Acyl-CoA dehydrogenase (octadecanoyl-CoA) (__Ecoli_panGEMs__ACOAD8f)
   FAD + stearoyl-CoA(4-) ⇌ FADH2(2-) + trans-2-octadecenoyl-CoA(4-)  (cytosol)
   Genes: IFLNKPJJ_03558

295. Acyl-CoA dehydrogenase (dodecanoyl-CoA) (__Ecoli_panGEMs__ACOAD5f)
   lauroyl-CoA(4-) + FAD ⇌ trans-dodec-2-enoyl-CoA(4-) + FADH2(2-)  (cytosol)
   Genes: IFLNKPJJ_03558

296. Acyl-CoA dehydrogenase (octanoyl-CoA) (__Ecoli_panGEMs__ACOAD3f)
   FAD + octanoyl-CoA(4-) ⇌ FADH2(2-) + trans-oct-2-enoyl-CoA(4-)  (cytosol)
   Genes: IFLNKPJJ_03558

297. Acyl-CoA dehydrogenase (hexanoyl-CoA) (__Ecoli_panGEMs__ACOAD2f)
   FAD + hexanoyl-CoA(4-) ⇌ FADH2(2-) + trans-hex-2-enoyl-CoA(4-)  (cytosol)
   Genes: IFLNKPJJ_03558

298. Acyl-CoA dehydrogenase (decanoyl-CoA) (__Ecoli_panGEMs__ACOAD4f)
   decanoyl-CoA(4-) + FAD ⇌ trans-dec-2-enoyl-CoA(4-) + FADH2(2-)  (cytosol)
   Genes: IFLNKPJJ_03558

299. Acyl-CoA dehydrogenase (tetradecanoyl-CoA) (__Ecoli_panGEMs__ACOAD6f)
   FAD + myristoyl-CoA(4-) ⇌ FADH2(2-) + trans-tetradec-2-enoyl-CoA(4-)  (cytosol)
   Genes: IFLNKPJJ_03558

300. Acyl-CoA dehydrogenase (butanoyl-CoA) (__Ecoli_panGEMs__ACOAD1fr)
   crotonoyl-CoA(4-) + FADH2(2-) → butyryl-CoA(4-) + FAD  (cytosol)
   Genes: IFLNKPJJ_02122

301. Acyl-CoA dehydrogenase (butanoyl-CoA) (__Ecoli_panGEMs__ACOAD1fr:2)
   butyryl-CoA(4-) + FAD → crotonoyl-CoA(4-) + FADH2(2-)  (cytosol)
   Genes: IFLNKPJJ_03558

302. Acylphosphatase (C18:0) (__Ecoli_panGEMs__APH180)
   H2O + Octadecanoyl-phosphate (n-C18:0) → 2 hydron + octadecanoate + phosphate  (cytosol)
   Genes: IFLNKPJJ_02817

303. 2-acyl-glycerophospho-glycerol acyltransferase (n-C18:0) (__Ecoli_panGEMs__2AGPGAT180)
   2-Acyl-sn-glycero-3-phosphoglycerol (n-C18:0) + ATP(4-) + octadecanoate → adenosine 5'-monophosphate(2-) + Phosphatidylglycerol (dioctadecanoyl, n-C18:0) + diphosphate(3-)  (cytosol)
   Genes: IFLNKPJJ_01048

304. Phosphatidylglycerol synthase (n-C14:1) (__Ecoli_panGEMs__PGSA141)
   CDP-1,2-ditetradec-7-enoylglycerol + sn-glycerol 3-phosphate(2-) → cytidine 5'-monophosphate(2-) + hydron + Phosphatidylglycerophosphate (ditetradec-7-enoyl, n-C14:1)  (cytosol)
   Genes: IFLNKPJJ_01912

305. Phosphatidylglycerol phosphate phosphatase (n-C14:1) (__Ecoli_panGEMs__PGPP141)
   H2O + Phosphatidylglycerophosphate (ditetradec-7-enoyl, n-C14:1) → Phosphatidylglycerol (ditetradec-7-enoyl, n-C14:1) + phosphate  (cytosol)
   Genes: IFLNKPJJ_03413 or IFLNKPJJ_02512

306. Phosphatidylserine syntase (n-C14:1) (__Ecoli_panGEMs__PSSA141)
   CDP-1,2-ditetradec-7-enoylglycerol + L-serine → cytidine 5'-monophosphate(2-) + hydron + Phosphatidylserine (ditetradec-7-enoyl, n-C14:1)  (cytosol)
   Genes: IFLNKPJJ_01279

307. Phosphatidylserine syntase (n-C18:0) (__Ecoli_panGEMs__PSSA180)
   CDP-1,2-dioctadecanoylglycerol + L-serine → cytidine 5'-monophosphate(2-) + hydron + Phosphatidylserine (dioctadecanoyl, n-C18:0)  (cytosol)
   Genes: IFLNKPJJ_01279

308. CDP-Diacylglycerol pyrophostatase (n-C18:0) (__Ecoli_panGEMs__CDAPPA180)
   CDP-1,2-dioctadecanoylglycerol + H2O → cytidine 5'-monophosphate(2-) + 2 hydron + 1,2-dioctadecanoyl-sn-glycerol 3-phosphate  (cytosol)
   Genes: IFLNKPJJ_04375

309. Phosphatidate phosphatase (n-C18:0) (__Ecoli_panGEMs__PAPA180)
   H2O + 1,2-dioctadecanoyl-sn-glycerol 3-phosphate → 1,2-dioctadecanoyl-sn-glycerol + phosphate  (cytosol)
   Genes: IFLNKPJJ_02512

310. Diacylglycerol kinase (n-C18:0) (__Ecoli_panGEMs__DAGK180)
   1,2-dioctadecanoyl-sn-glycerol + ATP(4-) → ADP(3-) + hydron + 1,2-dioctadecanoyl-sn-glycerol 3-phosphate  (cytosol)
   Genes: IFLNKPJJ_04231

311. CDP-Diacylglycerol pyrophostatase (n-C14:0) (__Ecoli_panGEMs__CDAPPA140)
   CDP-1,2-ditetradecanoylglycerol + H2O → cytidine 5'-monophosphate(2-) + 2 hydron + 1,2-dimyrsitoylphosphatidate(2-)  (cytosol)
   Genes: IFLNKPJJ_04375

312. Phosphatidylglycerol synthase (n-C14:0) (__Ecoli_panGEMs__PGSA140)
   CDP-1,2-ditetradecanoylglycerol + sn-glycerol 3-phosphate(2-) → cytidine 5'-monophosphate(2-) + hydron + Phosphatidylglycerophosphate (ditetradecanoyl, n-C14:0)  (cytosol)
   Genes: IFLNKPJJ_01912

313. Phosphatidylglycerol phosphate phosphatase (n-C14:0) (__Ecoli_panGEMs__PGPP140)
   H2O + Phosphatidylglycerophosphate (ditetradecanoyl, n-C14:0) → Phosphatidylglycerol (ditetradecanoyl, n-C14:0) + phosphate  (cytosol)
   Genes: IFLNKPJJ_03413 or IFLNKPJJ_02512

314. Lipid A disaccaride synthase (__Ecoli_panGEMs__LPADSS)
   lipid X(2-) + UDP-2,3-bis(3-hydroxytetradecanoyl)glucosamine → hydron + 2,3,2',3'-tetrakis(3-hydroxytetradecanoyl)-alpha-D-glucosaminyl-1,6-beta-D-glucosamine 1-phosphate(2-) + UDP(3-)  (cytosol)
   Genes: IFLNKPJJ_03606

315. 3-hydroxyacyl-[acyl-carrier-protein] dehydratase (n-C14:0) (__Ecoli_panGEMs__3HAD140)
   (R)-3-Hydroxytetradecanoyl-[acyl-carrier protein] → H2O + Trans-Tetradec-2-enoyl-[acyl-carrier protein]  (cytosol)
   Genes: IFLNKPJJ_02831 or IFLNKPJJ_03608

316. Phosphatidylglycerol synthase (n-C18:1) (__Ecoli_panGEMs__PGSA181)
   CDP-1,2-dioctadec-11-enoylglycerol + sn-glycerol 3-phosphate(2-) → cytidine 5'-monophosphate(2-) + hydron + Phosphatidylglycerophosphate (dioctadec-11-enoyl, n-C18:1)  (cytosol)
   Genes: IFLNKPJJ_01912

317. Phosphatidylglycerol phosphate phosphatase (n-C18:1) (__Ecoli_panGEMs__PGPP181)
   H2O + Phosphatidylglycerophosphate (dioctadec-11-enoyl, n-C18:1) → Phosphatidylglycerol (dioctadec-11-enoyl, n-C18:1) + phosphate  (cytosol)
   Genes: IFLNKPJJ_02512 or IFLNKPJJ_03413

318. Lysophospholipase L2 (acyltransferase, 2-acyl-glycerophosphoglycerol, n-C18:1) (__Ecoli_panGEMs__LPLIPAL2ATG181)
   2-Acyl-sn-glycero-3-phosphoglycerol (n-C18:1) + Phosphatidylglycerol (dioctadec-11-enoyl, n-C18:1) → Acyl phosphatidylglycerol (n-C18:1) + sn-glycero-3-phosphoglycerol(1-)  (cytosol)
   Genes: IFLNKPJJ_04471

319. Lysophospholipase L2 (acyltransferase, 2-acyl-glycerophosphoethanolamine, n-C18:1) (__Ecoli_panGEMs__LPLIPAL2ATE181)
   2-Acyl-sn-glycero-3-phosphoethanolamine (n-C18:1) + Phosphatidylglycerol (dioctadec-11-enoyl, n-C18:1) → Acyl phosphatidylglycerol (n-C18:1) + glycerophosphatidylethanolamine  (cytosol)
   Genes: IFLNKPJJ_04471

320. Cyclopropane fatty acid synthase (Phosphatidylglycerol, n-C18:0) (__Ecoli_panGEMs__CFAS180G)
   2 (S)-S-adenosyl-L-methionine + Phosphatidylglycerol (dioctadec-11-enoyl, n-C18:1) → 2 S-adenosyl-L-homocysteine zwitterion + Cyclopropane phosphatidylglycerol (dioctadec-11,12-cyclo-anoyl, n-C18:0 cyclo) + 2 hydron  (cytosol)
   Genes: IFLNKPJJ_02157

321. Phosphatidylserine syntase (n-C18:1) (__Ecoli_panGEMs__PSSA181)
   CDP-1,2-dioctadec-11-enoylglycerol + L-serine → cytidine 5'-monophosphate(2-) + hydron + Phosphatidylserine (dioctadec-11-enoyl, n-C18:1)  (cytosol)
   Genes: IFLNKPJJ_01279

322. Ribonucleoside-diphosphate reductase (GDP) (glutaredoxin) (__Ecoli_panGEMs__RNDR2b)
   GDP(3-) + Glutaredoxin (reduced) → dGDP(3-) + Glutaredoxin (oxidized) + H2O  (cytosol)
   Genes: (IFLNKPJJ_02951 and IFLNKPJJ_01216 and IFLNKPJJ_01215) or (IFLNKPJJ_01216 and IFLNKPJJ_01215 and IFLNKPJJ_02721) or (IFLNKPJJ_01216 and IFLNKPJJ_01215 and IFLNKPJJ_02165) or (IFLNKPJJ_01216 and IFLNKPJJ_01215 and IFLNKPJJ_00137)

323. Phosphatidylserine syntase (n-C16:1) (__Ecoli_panGEMs__PSSA161)
   CDP-1,2-dihexadec-9-enoylglycerol + L-serine → cytidine 5'-monophosphate(2-) + hydron + Phosphatidylserine (dihexadec-9-enoyl, n-C16:1)  (cytosol)
   Genes: IFLNKPJJ_01279

324. Phosphatidylglycerol synthase (n-C16:1) (__Ecoli_panGEMs__PGSA161)
   CDP-1,2-dihexadec-9-enoylglycerol + sn-glycerol 3-phosphate(2-) → cytidine 5'-monophosphate(2-) + hydron + Phosphatidylglycerophosphate (dihexadec-9-enoyl, n-C16:1)  (cytosol)
   Genes: IFLNKPJJ_01912

325. Phosphatidylglycerol phosphate phosphatase (n-C16:1) (__Ecoli_panGEMs__PGPP161)
   H2O + Phosphatidylglycerophosphate (dihexadec-9-enoyl, n-C16:1) → Phosphatidylglycerol (dihexadec-9-enoyl, n-C16:1) + phosphate  (cytosol)
   Genes: IFLNKPJJ_03413 or IFLNKPJJ_02512

326. FMNH2-dependent monooxygenase (butanesulfonate) (__Ecoli_panGEMs__FDMO4)
   butane-1-sulfonate + FMNH2(2-) + dioxygen → butanal + FMN + H2O + hydron + sulfite  (cytosol)
   Genes: IFLNKPJJ_02850

327. Fe(III)hydroxamate reductase (__Ecoli_panGEMs__FE3HOXR2)
   2 Fe(III)hydroxamate + FMNH2(2-) → 2 iron(2+) + 2 Fe(III)hydoxamate, unloaded + FMN + 2 hydron  (cytosol)

328. FMNH2-dependent monooxygenase (sulfoacetate) (__Ecoli_panGEMs__FDMO6)
   FMNH2(2-) + dioxygen + sulfonatoacetate → FMN + glyoxylate + H2O + hydron + sulfite  (cytosol)
   Genes: IFLNKPJJ_02850

329. Ferrichrome reductase (__Ecoli_panGEMs__FECRMR2)
   2 Ferrichrome + FMNH2(2-) → 2 iron(2+) + 2 Ferrichrome minus Fe(III) + FMN + 2 hydron  (cytosol)

330. Aerobactin reductase (__Ecoli_panGEMs__ARBTNR2)
   2 Aerobactin + FMNH2(2-) → 2 aerobactinate(3-) + 2 iron(2+) + FMN + 2 hydron  (cytosol)

331. Ferroxamine reductase (__Ecoli_panGEMs__FEOXAMR2)
   2 Generic ferrioxamine-Fe-III + FMNH2(2-) → 2 iron(2+) + 2 Ferroxamine minus Fe(3) + FMN + 2 hydron  (cytosol)
   Genes: IFLNKPJJ_03873

332. Fe-enterobactin reduction (Fe(III)-unloading) (__Ecoli_panGEMs__FEENTERR2)
   2 Fe-enterobactin + FMNH2(2-) → 2 enterobactin + 2 iron(2+) + FMN + 2 hydron  (cytosol)

333. FMNH2-dependent monooxygenase (methanesulfonate) (__Ecoli_panGEMs__FDMO2)
   FMNH2(2-) + methanesulfonate + dioxygen → formaldehyde + FMN + H2O + hydron + sulfite  (cytosol)
   Genes: IFLNKPJJ_02850

334. Coprogen(Fe(III)) reductase (__Ecoli_panGEMs__CPGNR2)
   2 Coprogen + FMNH2(2-) → 2 Coprogen unloaded (no Fe(III)) + 2 iron(2+) + FMN + 2 hydron  (cytosol)

335. Dihydroneopterin aldolase reversible (__Ecoli_panGEMs__DHNPA2r)
   Dihydroneopterin ⇌ 2-amino-6-(hydroxymethyl)-7,8-dihydropteridin-4-ol + (Z)-1,2-ethenediol  (cytosol)
   Genes: IFLNKPJJ_00731

336. CDP-Diacylglycerol pyrophostatase (n-C12:0) (__Ecoli_panGEMs__CDAPPA120)
   CDP-1,2-didodecanoylglycerol + H2O → cytidine 5'-monophosphate(2-) + 2 hydron + 1,2-didodecanoyl-sn-glycerol 3-phosphate  (cytosol)
   Genes: IFLNKPJJ_04375

337. Phosphatidylserine syntase (n-C12:0) (__Ecoli_panGEMs__PSSA120)
   CDP-1,2-didodecanoylglycerol + L-serine → cytidine 5'-monophosphate(2-) + hydron + Phosphatidylserine (didodecanoyl, n-C12:0)  (cytosol)
   Genes: IFLNKPJJ_01279

338. Acyl-phosphate:glycerol-3-phosphate acyltransferase (C18:1) (__Ecoli_panGEMs__APG3PAT181)
   sn-glycerol 3-phosphate(2-) + Octadecanoyl-phosphate (n-C18:1) → 1-octadec-11-enoyl-sn-glycerol 3-phosphate + hydron + phosphate  (cytosol)
   Genes: IFLNKPJJ_00730

339. Acylphosphatase (C18:1) (__Ecoli_panGEMs__APH181)
   H2O + Octadecanoyl-phosphate (n-C18:1) → 2 hydron + oleate + phosphate  (cytosol)
   Genes: IFLNKPJJ_02817

340. 2-acyl-glycerophospho-glycerol acyltransferase (n-C18:1) (__Ecoli_panGEMs__2AGPGAT181)
   2-Acyl-sn-glycero-3-phosphoglycerol (n-C18:1) + ATP(4-) + oleate → adenosine 5'-monophosphate(2-) + Phosphatidylglycerol (dioctadec-11-enoyl, n-C18:1) + diphosphate(3-)  (cytosol)
   Genes: IFLNKPJJ_01048

341. 2-acyl-glycerophospho-ethanolamine acyltransferase (n-C18:1) (__Ecoli_panGEMs__2AGPEAT181)
   2-Acyl-sn-glycero-3-phosphoethanolamine (n-C18:1) + ATP(4-) + oleate → adenosine 5'-monophosphate(2-) + Phosphatidylethanolamine (dioctadec-11-enoyl, n-C18:1) + diphosphate(3-)  (cytosol)
   Genes: IFLNKPJJ_01048

342. L-methionine-S-oxide reductase (__Ecoli_panGEMs__METSOXR1)
   L-methionine (S)-S-oxide + Reduced thioredoxin → H2O + L-methionine + Oxidized thioredoxin  (cytosol)
   Genes: (IFLNKPJJ_01282 and IFLNKPJJ_04015) or (IFLNKPJJ_04515 and IFLNKPJJ_04015) or (IFLNKPJJ_00202 and IFLNKPJJ_01282) or (IFLNKPJJ_00202 and IFLNKPJJ_04515)

343. L-methionine-R-sulfoxide reductase (__Ecoli_panGEMs__METSOXR2)
   L-methionine (R)-S-oxide + Reduced thioredoxin → H2O + L-methionine + Oxidized thioredoxin  (cytosol)
   Genes: (IFLNKPJJ_01282 and IFLNKPJJ_02047) or (IFLNKPJJ_04515 and IFLNKPJJ_02047) or (IFLNKPJJ_01993 and IFLNKPJJ_04515) or (IFLNKPJJ_01993 and IFLNKPJJ_01282)

344. Ribonucleoside-diphosphate reductase (GDP) (__Ecoli_panGEMs__RNDR2)
   GDP(3-) + Reduced thioredoxin → dGDP(3-) + H2O + Oxidized thioredoxin  (cytosol)
   Genes: (IFLNKPJJ_04515 and IFLNKPJJ_01621 and IFLNKPJJ_01620) or (IFLNKPJJ_01282 and IFLNKPJJ_01621 and IFLNKPJJ_01620)

345. Hydrogen peroxide reductase (thioredoxin) (__Ecoli_panGEMs__THIORDXi)
   hydrogen peroxide + Reduced thioredoxin → 2 H2O + Oxidized thioredoxin  (cytosol)
   Genes: (IFLNKPJJ_04515 and IFLNKPJJ_01387) or IFLNKPJJ_02106 or (IFLNKPJJ_01282 and IFLNKPJJ_01387)

346. DsbD reductase (__Ecoli_panGEMs__DSBDR)
   Fused thiol:disulfide interchange protein (oxidized) + Reduced thioredoxin → Fused thiol:disulfide interchange protein (reduced) + Oxidized thioredoxin  (cytosol)
   Genes: (IFLNKPJJ_01282 and IFLNKPJJ_04106) or (IFLNKPJJ_04515 and IFLNKPJJ_04106)

347. Heme O synthase (__Ecoli_panGEMs__HEMEOS)
   2-trans,6-trans-farnesyl diphosphate(3-) + H2O + ferroheme b(2-) → ferroheme o(2-) + diphosphate(3-)  (cytosol)
   Genes: IFLNKPJJ_03403

348. isochorismate synthase (ICHORS:2)
   chorismate(2-) → isochorismate(2-)  (cytosol)
   Genes: IFLNKPJJ_03268

349. Dihydroneopterin monophosphate dephosphorylase (__Ecoli_panGEMs__DNMPPA)
   7,8-dihydroneopterin 3'-phosphate(2-) + H2O → Dihydroneopterin + phosphate  (cytosol)

350. Dihydroneopterin epimerase (__Ecoli_panGEMs__DHNPTE)
   Dihydroneopterin ⇌ 7,8-dihydromonapterin  (cytosol)
   Genes: IFLNKPJJ_00731

351. Cyanide sulfurtransferase (__Ecoli_panGEMs__CYANST)
   hydrogen cyanide + Thiosulfate → hydron + sulfite + thiocyanate  (cytosol)
   Genes: IFLNKPJJ_00367 or IFLNKPJJ_01223 or IFLNKPJJ_01343

352. glutaminase (GLUN_1)
   L-glutamine + H2O → L-glutamate(1-) + ammonium  (cytosol)
   Genes: IFLNKPJJ_03347 or IFLNKPJJ_02294

353. DTDP-4-amino-4,6-dideoxy-D-glucose transaminase (__Ecoli_panGEMs__TDPAGTA)
   dTDP-4-dehydro-6-deoxy-alpha-D-glucose(2-) + L-glutamate(1-) → 2-oxoglutarate(2-) + DTDP-4-amino-4,6-dideoxy-D-galactose  (cytosol)
   Genes: IFLNKPJJ_04505

354. L-ascorbate 6-phosphate lactonase (__Ecoli_panGEMs__ASCBPL)
   L-ascorbate-6-phosphate + H2O → 3-dehydro-L-gulonate 6-phosphate + hydron  (cytosol)
   Genes: IFLNKPJJ_04048

355. Phosphonate hydrogenase (periplasm) (PPTHpp)
   H2O + hydrogenphosphite → dihydrogen + phosphate  (periplasm)
   Genes: IFLNKPJJ_03447

356. Cyanide sulfurtransferase (periplasmic) (__Ecoli_panGEMs__CYANSTpp)
   hydrogen cyanide + Thiosulfate → hydron + sulfite + thiocyanate  (periplasm)
   Genes: IFLNKPJJ_02481

357. superoxide dismutase (SPODMpp), EC 1.15.1.1
   2 hydron + 2 superoxide → hydrogen peroxide + dioxygen  (periplasm)
   Genes: IFLNKPJJ_02173

358. Core oligosaccharide lipid A:hexadecanoate transferase (n-C16:0) (extracellular membrane) (__Ecoli_panGEMs__LIPAHT2ex)
   Core oligosaccharide lipid A + hydron + hexadecanoate → H2O + Hepta-acylated core oligosaccharide lipid A (E. coli)  (extracellular space)
   Genes: IFLNKPJJ_03236

359. Lipid A:hexadecanoate transferase (n-C16:0) (extracellular membrane) (__Ecoli_panGEMs__LIPAHTex)
   hydron + hexadecanoate + (Kdo)2-lipid A(6-) (E. coli) → H2O + Hepta-acylated KDO(2)-lipid (A)  (extracellular space)
   Genes: IFLNKPJJ_03236

360. Enterobacterial common antigen polymerase (periplasm) (__Ecoli_panGEMs__ECAP1pp)
   2 alpha-D-FucNAc4-(1->4)-beta-D-ManNAcA-(1->4)-D-GlcNAc-undecaprenyl diphosphate(3-) → (enterobacterial common antigen)x2 undecaprenyl-diphosphate + hydron + ditrans,polycis-undecaprenyl diphosphate(3-)  (periplasm)
   Genes: IFLNKPJJ_04511 and IFLNKPJJ_04502

361. Enterobacterial common antigen polymerase (periplasm) (__Ecoli_panGEMs__ECAP2pp)
   (enterobacterial common antigen)x2 undecaprenyl-diphosphate + alpha-D-FucNAc4-(1->4)-beta-D-ManNAcA-(1->4)-D-GlcNAc-undecaprenyl diphosphate(3-) → (enterobacterial common antigen)x3 undecaprenyl-diphosphate + hydron + ditrans,polycis-undecaprenyl diphosphate(3-)  (periplasm)
   Genes: IFLNKPJJ_04511 and IFLNKPJJ_04502

362. Enterobacterial common antigen polymerase (periplasm) (__Ecoli_panGEMs__ECAP3pp)
   (enterobacterial common antigen)x3 undecaprenyl-diphosphate + alpha-D-FucNAc4-(1->4)-beta-D-ManNAcA-(1->4)-D-GlcNAc-undecaprenyl diphosphate(3-) → (enterobacterial common antigen)x4 undecaprenyl-diphosphate + hydron + ditrans,polycis-undecaprenyl diphosphate(3-)  (periplasm)
   Genes: IFLNKPJJ_04511 and IFLNKPJJ_04502

363. Enterobacterial common antigen (x4) O-antigen ligase (periplasm) (__Ecoli_panGEMs__ECA4OALpp)
   Core oligosaccharide lipid A + (enterobacterial common antigen)x4 undecaprenyl-diphosphate → (enterobacterial common antigen)x4 core oligosaccharide lipid A + hydron + ditrans,polycis-undecaprenyl diphosphate(3-)  (periplasm)
   Genes: GAP

364. Lipid A core kinase (periplasm) (__Ecoli_panGEMs__COLIPAKpp)
   Core oligosaccharide lipid A + ditrans,polycis-undecaprenyl diphosphate(3-) → Core oligosaccharide lipid A diphosphate + ditrans,polycis-undecaprenyl phosphate(2-)  (periplasm)
   Genes: IFLNKPJJ_01679

365. Fe(III)hydroxamate reductase (__Ecoli_panGEMs__FE3HOXR3)
   2 Fe(III)hydroxamate + 1,5-dihydroriboflavin → 2 iron(2+) + 2 Fe(III)hydoxamate, unloaded + 2 hydron + riboflavin  (cytosol)

366. Fe-enterobactin reduction (Fe(III)-unloading) (__Ecoli_panGEMs__FEENTERR3)
   2 Fe-enterobactin + 1,5-dihydroriboflavin → 2 enterobactin + 2 iron(2+) + 2 hydron + riboflavin  (cytosol)

367. 4-amino-4-deoxy-L-arabinotransferase (LPS lipid A modification, periplasmic face of membrane)) (__Ecoli_panGEMs__LA4NTpp)
   Core oligosaccharide lipid A + Undecaprenyl phosphate-4-amino-4-deoxy-L-arabinose → 4-Amino-4-deoxy-L-arabinose modified core oligosaccharide lipid A + ditrans,polycis-undecaprenyl phosphate(2-)  (periplasm)
   Genes: IFLNKPJJ_01593

368. N-Acetyl-D-glucosamine(anhydrous)N-Acetylmuramyl-tetrapeptide amidase (__Ecoli_panGEMs__AGM4PA)
   N-Acetyl-D-glucosamine(anhydrous)N-Acetylmuramyl-tetrapeptide + H2O → L-alanine-D-glutamate-meso-2,6-diaminoheptanedioate-D-alanine + N-Acetyl-D-glucosamine(anhydrous)N-Acetylmuramic acid  (cytosol)
   Genes: IFLNKPJJ_03680

369. Tetrapeptide L,D-carboxypeptidase (__Ecoli_panGEMs__4PCP)
   L-alanine-D-glutamate-meso-2,6-diaminoheptanedioate-D-alanine + H2O → L-alanine-D-glutamate-meso-2,6-diaminoheptanedioate + D-alanine  (cytosol)
   Genes: IFLNKPJJ_02602

370. L-alanyl-gamma-D-glutamyl-meso-diaminopimelate hydrolase (__Ecoli_panGEMs__LADGMDH)
   L-alanine-D-glutamate-meso-2,6-diaminoheptanedioate + H2O → meso-2,6-diaminopimelic acid dizwitterion + L-alanyl-D-glutamate(1-)  (cytosol)
   Genes: IFLNKPJJ_02463

371. UDP-N-acetylmuramate:L-alanyl-gamma-D-glutamyl-meso-diaminopimelate ligase (__Ecoli_panGEMs__UM3PL)
   L-alanine-D-glutamate-meso-2,6-diaminoheptanedioate + ATP(4-) + UDP-N-acetyl-alpha-D-muramate(3-) → ADP(3-) + hydron + phosphate + UDP-N-acetyl-alpha-D-muramoyl-L-alanyl-D-gamma-glutamyl-meso-2,6-diaminoheptanedioate(4-)  (cytosol)
   Genes: IFLNKPJJ_04005

372. D-Amino acid dehydrogenase (__Ecoli_panGEMs__DAAD)
   D-alanine + FAD + H2O → FADH2(2-) + ammonium + pyruvate  (cytosol)
   Genes: IFLNKPJJ_02606

373. UDP-N-acetylmuramate:L-alanyl-gamma-D-glutamyl-meso-diaminopimelate-D-alanine ligase (__Ecoli_panGEMs__UM4PL)
   L-alanine-D-glutamate-meso-2,6-diaminoheptanedioate-D-alanine + ATP(4-) + UDP-N-acetyl-alpha-D-muramate(3-) → ADP(3-) + hydron + phosphate + UDP-N-acetylmuramoyl-L-alanyl-D-gamma-glutamyl-meso-2,6-diaminopimelate-D-alanine  (cytosol)
   Genes: IFLNKPJJ_04005

374. UDP-N-acetylmuramoyl-L-alanyl-D-gamma-glutamyl-meso-2,6-diaminopimelate-D-alanine L,D-carboxypeptidase (__Ecoli_panGEMs__UM4PCP)
   H2O + UDP-N-acetylmuramoyl-L-alanyl-D-gamma-glutamyl-meso-2,6-diaminopimelate-D-alanine → D-alanine + UDP-N-acetyl-alpha-D-muramoyl-L-alanyl-D-gamma-glutamyl-meso-2,6-diaminoheptanedioate(4-)  (cytosol)
   Genes: IFLNKPJJ_02602

375. N-Acetyl-D-glucosamine(anhydrous)N-Acetylmuramyl beta -1,4-N-acetylglucosaminidase (__Ecoli_panGEMs__AGMH)
   N-Acetyl-D-glucosamine(anhydrous)N-Acetylmuramic acid + H2O → N-acetyl-D-glucosamine + 1,6-anhydro-N-acetyl-beta-muramate  (cytosol)
   Genes: IFLNKPJJ_02679

376. 2,3-diaminopropionate amonnia lyase (__Ecoli_panGEMs__DAPAL)
   2,3-diaminopropionate + H2O → 2 ammonium + pyruvate  (cytosol)
   Genes: IFLNKPJJ_00991

377. Aerobactin reductase (__Ecoli_panGEMs__ARBTNR3)
   2 Aerobactin + 1,5-dihydroriboflavin → 2 aerobactinate(3-) + 2 iron(2+) + 2 hydron + riboflavin  (cytosol)

378. Ferroxamine reductase (__Ecoli_panGEMs__FEOXAMR3)
   2 Generic ferrioxamine-Fe-III + 1,5-dihydroriboflavin → 2 iron(2+) + 2 Ferroxamine minus Fe(3) + 2 hydron + riboflavin  (cytosol)
   Genes: IFLNKPJJ_03873

379. Ferrichrome reductase (__Ecoli_panGEMs__FECRMR3)
   2 Ferrichrome + 1,5-dihydroriboflavin → 2 iron(2+) + 2 Ferrichrome minus Fe(III) + 2 hydron + riboflavin  (cytosol)

380. Coprogen(Fe(III)) reductase (__Ecoli_panGEMs__CPGNR3)
   2 Coprogen + 1,5-dihydroriboflavin → 2 Coprogen unloaded (no Fe(III)) + 2 iron(2+) + 2 hydron + riboflavin  (cytosol)

381. Alpha-amylase (__Ecoli_panGEMs__AAMYL)
   1,4-alpha-D-glucan → Maltohexaose  (cytosol)
   Genes: IFLNKPJJ_01897

382. Alpha-amylase (periplasm) (__Ecoli_panGEMs__AAMYLpp)
   1,4-alpha-D-glucan → Maltohexaose  (periplasm)
   Genes: IFLNKPJJ_00179

383. N-Acetyl-D-glucosamine(anhydrous)N-Acetylmuramyl-tetrapeptide L,D-carboxypeptidase (__Ecoli_panGEMs__AGM4PCP)
   N-Acetyl-D-glucosamine(anhydrous)N-Acetylmuramyl-tetrapeptide + H2O → D-alanine + N-Acetyl-D-glucosamine(anhydrous)N-Acetylmuramyl-tripeptide  (cytosol)
   Genes: IFLNKPJJ_02602

384. N-Acetyl-D-glucosamine(anhydrous)N-Acetylmuramyl-tripeptide amidase (__Ecoli_panGEMs__AGM3PA)
   N-Acetyl-D-glucosamine(anhydrous)N-Acetylmuramyl-tripeptide + H2O → L-alanine-D-glutamate-meso-2,6-diaminoheptanedioate + N-Acetyl-D-glucosamine(anhydrous)N-Acetylmuramic acid  (cytosol)
   Genes: IFLNKPJJ_03680

385. N-Acetyl-D-glucosamine(anhydrous)N-Acetylmuramyl-tripeptide beta -1,4-N-acetylglucosaminidase (__Ecoli_panGEMs__AGM3PH)
   N-Acetyl-D-glucosamine(anhydrous)N-Acetylmuramyl-tripeptide + H2O → N-acetyl-D-glucosamine + 1,6-anhydrous-N-Acetylmuramyl-tripeptide  (cytosol)
   Genes: IFLNKPJJ_02679

386. Anhydrous-N-Acetylmuramyl-tripeptide amidase (__Ecoli_panGEMs__AM3PA)
   1,6-anhydrous-N-Acetylmuramyl-tripeptide + H2O → L-alanine-D-glutamate-meso-2,6-diaminoheptanedioate + 1,6-anhydro-N-acetyl-beta-muramate  (cytosol)
   Genes: IFLNKPJJ_03680

387. Selenophosphate synthase (__Ecoli_panGEMs__SELNPS)
   ATP(4-) + H2O + selanide → adenosine 5'-monophosphate(2-) + phosphate + Selenophosphate  (cytosol)
   Genes: IFLNKPJJ_02053

388. Undecaprenyl phosphate-L-Ara4FN transferase (__Ecoli_panGEMs__UPLA4FNT)
   ditrans,polycis-undecaprenyl phosphate(2-) + UDP-4-deoxy-4-formamido-beta-L-arabinopyranose(2-) → Undecaprenyl phosphate-4-amino-4-formyl-L-arabinose + UDP(3-)  (cytosol)
   Genes: IFLNKPJJ_01596

389. Undecaprenyl phosphate-L-Ara4FN formylase (__Ecoli_panGEMs__UPLA4FNF)
   H2O + Undecaprenyl phosphate-4-amino-4-formyl-L-arabinose → formate + Undecaprenyl phosphate-4-amino-4-deoxy-L-arabinose  (cytosol)
   Genes: IFLNKPJJ_01594

390. Heptosyltransferase II (LPS core synthesis) (__Ecoli_panGEMs__HEPT2)
   ADP-L-glycero-beta-D-manno-heptose(2-) + heptosyl-(KDO)2-lipid A(6-) → ADP(3-) + hydron + Heptosyl-heptosyl-kdo2-lipidA  (cytosol)
   Genes: IFLNKPJJ_00128

391. LPS heptose kinase I (LPS core synthesis) (__Ecoli_panGEMs__HEPK1)
   ATP(4-) + Heptosyl-heptosyl-kdo2-lipidA → ADP(3-) + hydron + Phospho-heptosyl-heptosyl-kdo2-lipidA  (cytosol)
   Genes: IFLNKPJJ_00120

392. Heptosyltransferase III (LPS core synthesis) (__Ecoli_panGEMs__HEPT3)
   ADP-L-glycero-beta-D-manno-heptose(2-) + Phospho-heptosyl-heptosyl-kdo2-lipidA → ADP(3-) + hydron + Heptosyl-phospho-heptosyl-heptosyl-kdo2-lipidA  (cytosol)
   Genes: GAP

393. LPS heptose kinase II (LPS core synthesis) (__Ecoli_panGEMs__HEPK2)
   ATP(4-) + Heptosyl-phospho-heptosyl-heptosyl-kdo2-lipidA → ADP(3-) + hydron + Phospho-heptosyl-phospho-heptosyl-heptosyl-kdo2-lipidA  (cytosol)
   Genes: GAP

394. 3-deoxy-D-manno-octulosonic acid transferase III (LPS core biosynthesis) (__Ecoli_panGEMs__MOAT3C)
   CMP-3-deoxy-beta-D-manno-octulosonate(2-) + Phospho-heptosyl-phospho-heptosyl-heptosyl-kdo2-lipidA → cytidine 5'-monophosphate(2-) + hydron + Kdo-phospho-heptosyl-phospho-heptosyl-heptosyl-kdo2-lipidA  (cytosol)
   Genes: GAP

395. Rhamnosyltransferase I (LPS core biosynthesis) (__Ecoli_panGEMs__RHAT1)
   dTDP-6-deoxy-beta-L-mannose(2-) + Kdo-phospho-heptosyl-phospho-heptosyl-heptosyl-kdo2-lipidA → dTDP(3-) + hydron + Inner core oligosaccharide lipid A (E coli)  (cytosol)
   Genes: GAP

396. Glucosyltransferase I (LPS core synthesis) (__Ecoli_panGEMs__GLCTR1)
   Inner core oligosaccharide lipid A (E coli) + UDP-alpha-D-glucose(2-) → Glucosyl-inner core oligosaccharide lipid A + hydron + UDP(3-)  (cytosol)
   Genes: IFLNKPJJ_00119

397. Galactosyltransferase I (LPS core synthesis) (__Ecoli_panGEMs__GALT1)
   Glucosyl-inner core oligosaccharide lipid A + UDP-alpha-D-glucose(2-) → Galactosyl-glucosyl-inner core oligosaccharide lipid A + hydron + UDP(3-)  (cytosol)
   Genes: GAP

398. Glucosyltransferase II (LPS core synthesis) (__Ecoli_panGEMs__GLCTR2)
   Galactosyl-glucosyl-inner core oligosaccharide lipid A + UDP-alpha-D-glucose(2-) → Glucosyl-galactosyl-glucosyl-inner core oligosaccharide lipid A + hydron + UDP(3-)  (cytosol)
   Genes: GAP

399. Glucosyltransferase III (LPS core synthesis) (__Ecoli_panGEMs__GLCTR3)
   Glucosyl-galactosyl-glucosyl-inner core oligosaccharide lipid A + UDP-alpha-D-glucose(2-) → Glucosyl-glucosyl-galactosyl-glucosyl-inner core oligosaccharide lipid A + hydron + UDP(3-)  (cytosol)
   Genes: GAP

400. Heptosyltransferase IV (LPS core synthesis) (__Ecoli_panGEMs__HEPT4)
   ADP-L-glycero-beta-D-manno-heptose(2-) + Glucosyl-glucosyl-galactosyl-glucosyl-inner core oligosaccharide lipid A → ADP(3-) + Core oligosaccharide lipid A + hydron  (cytosol)
   Genes: GAP

401. ATP maintenance requirement (ATPM:2)
   ATP(4-) + H2O → ADP(3-) + hydron + phosphate  (cytosol)
   Genes: IFLNKPJJ_03208 or IFLNKPJJ_04079

402. Phosphoribosylaminoimidazole synthase (__Ecoli_panGEMs__PRAIS)
   ATP(4-) + 2-formamido-N(1)-(5-O-phosphonato-beta-D-ribosyl)acetamidine → ADP(3-) + 5-amino-1-(5-phospho-D-ribosyl)imidazole + 2 hydron + phosphate  (cytosol)
   Genes: IFLNKPJJ_01366

403. Phosphoribosylaminoimidazole carboxylase (__Ecoli_panGEMs__AIRC2)
   5-amino-1-(5-phospho-D-ribosyl)imidazole + ATP(4-) + hydrogencarbonate → 5-carboxylatoamino-1-(5-O-phosphonato-D-ribosyl)imidazole(3-) + ADP(3-) + hydron + phosphate  (cytosol)
   Genes: IFLNKPJJ_03317

404. Phospholipase A1 (phosphatidylethanolamine, n-C14:0) (periplasm) (__Ecoli_panGEMs__PLIPA1E140pp)
   H2O + Phosphatidylethanolamine (ditetradecanoyl, n-C14:0) → PE(0:0/14:0) + hydron + tetradecanoate  (periplasm)
   Genes: IFLNKPJJ_04475

405. Phospholipase A1 (phosphatidylethanolamine, n-C16:1) (periplasm) (__Ecoli_panGEMs__PLIPA1E161pp)
   H2O + Phosphatidylethanolamine (dihexadec-9enoyl, n-C16:1) → 2-Acyl-sn-glycero-3-phosphoethanolamine (n-C16:1) + hydron + palmitoleate  (periplasm)
   Genes: IFLNKPJJ_04475

406. Lysophospholipase L2 (2-acylglycerophosphoglycerol, n-C16:1) (__Ecoli_panGEMs__LPLIPAL2G161)
   2-Acyl-sn-glycero-3-phosphoglycerol (n-C16:1) + H2O → sn-glycero-3-phosphoglycerol(1-) + hydron + palmitoleate  (cytosol)
   Genes: IFLNKPJJ_04471

407. Lysophospholipase L2 (2-acylglycerophosphoglycerol, n-C18:1) (__Ecoli_panGEMs__LPLIPAL2G181)
   2-Acyl-sn-glycero-3-phosphoglycerol (n-C18:1) + H2O → sn-glycero-3-phosphoglycerol(1-) + hydron + oleate  (cytosol)
   Genes: IFLNKPJJ_04471

408. Lysophospholipase L2 (2-acylglycerophosphoethanolamine, n-C14:1) (__Ecoli_panGEMs__LPLIPAL2E141)
   2-Acyl-sn-glycero-3-phosphoethanolamine (n-C14:1) + H2O → glycerophosphatidylethanolamine + hydron + myristoleate  (cytosol)
   Genes: IFLNKPJJ_04471

409. Lysophospholipase L2 (2-acylglycerophosphoethanolamine, n-C16:1) (__Ecoli_panGEMs__LPLIPAL2E161)
   2-Acyl-sn-glycero-3-phosphoethanolamine (n-C16:1) + H2O → glycerophosphatidylethanolamine + hydron + palmitoleate  (cytosol)
   Genes: IFLNKPJJ_04471

410. Lysophospholipase L2 (2-acylglycerophosphoethanolamine, n-C18:1) (__Ecoli_panGEMs__LPLIPAL2E181)
   2-Acyl-sn-glycero-3-phosphoethanolamine (n-C18:1) + H2O → glycerophosphatidylethanolamine + hydron + oleate  (cytosol)
   Genes: IFLNKPJJ_04471

411. Lysophospholipase L2 (2-acylglycerophosphoglycerol, n-C18:0) (__Ecoli_panGEMs__LPLIPAL2G180)
   2-Acyl-sn-glycero-3-phosphoglycerol (n-C18:0) + H2O → sn-glycero-3-phosphoglycerol(1-) + hydron + octadecanoate  (cytosol)
   Genes: IFLNKPJJ_04471

412. Lysophospholipase L2 (2-acylglycerophosphoglycerol, n-C14:1) (__Ecoli_panGEMs__LPLIPAL2G141)
   2-Acyl-sn-glycero-3-phosphoglycerol (n-C14:1) + H2O → sn-glycero-3-phosphoglycerol(1-) + hydron + myristoleate  (cytosol)
   Genes: IFLNKPJJ_04471

413. Phospholipase A1 (phosphatidylethanolamine, n-C12:0) (periplasm) (__Ecoli_panGEMs__PLIPA1E120pp)
   H2O + Phosphatidylethanolamine (didodecanoyl, n-C12:0) → 2-Acyl-sn-glycero-3-phosphoethanolamine (n-C12:0) + dodecanoate + hydron  (periplasm)
   Genes: IFLNKPJJ_04475

414. Apolipoprotein N-acyltransferase (phosphatidylethanolamine, periplasm) (__Ecoli_panGEMs__ALPATE160pp)
   Applipoprotein + 1,2-dihexadecanoyl-sn-glycero-3-phosphoethanolamine zwitterion → 2-hexadecanoyl-sn-glycero-3-phosphoethanolamine zwitterion + Lipoprotein  (periplasm)
   Genes: IFLNKPJJ_02141 and IFLNKPJJ_03201

415. Phospholipase A1 (phosphatidylethanolamine, n-C18:1) (periplasm) (__Ecoli_panGEMs__PLIPA1E181pp)
   H2O + Phosphatidylethanolamine (dioctadec-11-enoyl, n-C18:1) → 2-Acyl-sn-glycero-3-phosphoethanolamine (n-C18:1) + hydron + oleate  (periplasm)
   Genes: IFLNKPJJ_04475

416. Phosphatidylglycerol phosphate phosphatase (periplasm, n-C14:0) (__Ecoli_panGEMs__PGPP140pp)
   H2O + Phosphatidylglycerophosphate (ditetradecanoyl, n-C14:0) → Phosphatidylglycerol (ditetradecanoyl, n-C14:0) + phosphate  (periplasm)
   Genes: IFLNKPJJ_03413 or IFLNKPJJ_02512

417. Phospholipase A1 (phosphatidylglycerol, n-C14:0) (periplasm) (__Ecoli_panGEMs__PLIPA1G140pp)
   H2O + Phosphatidylglycerol (ditetradecanoyl, n-C14:0) → 2-Acyl-sn-glycero-3-phosphoglycerol (n-C14:0) + hydron + tetradecanoate  (periplasm)
   Genes: IFLNKPJJ_04475

418. Phospholipase A2 (phosphatidylglycerol, n-C14:0) (periplasm) (__Ecoli_panGEMs__PLIPA2G140pp)
   H2O + Phosphatidylglycerol (ditetradecanoyl, n-C14:0) → 1-tetradecanoyl-sn-glycero-3-phospho-(1'-sn-glycerol)(1-) + hydron + tetradecanoate  (periplasm)
   Genes: IFLNKPJJ_04475

419. Cardiolipin synthase (periplasmic, n-C14:0) (__Ecoli_panGEMs__CLPNS140pp)
   2 Phosphatidylglycerol (ditetradecanoyl, n-C14:0) ⇌ Cardiolipin (tetratetradecanoyl, n-C14:0) + glycerol  (periplasm)
   Genes: IFLNKPJJ_02542 or IFLNKPJJ_03028

420. Cardiolipin hydrolase (periplasm, n-C14:0) (__Ecoli_panGEMs__CLPNH140pp)
   Cardiolipin (tetratetradecanoyl, n-C14:0) + H2O → hydron + 1,2-dimyrsitoylphosphatidate(2-) + Phosphatidylglycerol (ditetradecanoyl, n-C14:0)  (periplasm)

421. Phospholipase A2 (phosphatidate, n-C14:0) (periplasm) (__Ecoli_panGEMs__PLIPA2A140pp)
   H2O + 1,2-dimyrsitoylphosphatidate(2-) → 1-tetradecanoyl-sn-glycerol 3-phosphate + hydron + tetradecanoate  (periplasm)
   Genes: IFLNKPJJ_04475

422. Lysophospholipase L1 (2-acylglycerophosphotidate, n-C14:0) (periplasm) (__Ecoli_panGEMs__LPLIPAL1A140pp)
   1-tetradecanoyl-sn-glycerol 3-phosphate + H2O → sn-glycerol 3-phosphate(2-) + hydron + tetradecanoate  (periplasm)
   Genes: IFLNKPJJ_03338

423. Phospholipase A1 (phosphatidate, n-C14:0) (periplasm) (__Ecoli_panGEMs__PLIPA1A140pp)
   H2O + 1,2-dimyrsitoylphosphatidate(2-) → 2-tetradecanoyl-sn-glycerol 3-phosphate + tetradecanoate  (periplasm)
   Genes: IFLNKPJJ_04475

424. Cardiolipin synthase (periplasmic, n-C18:0) (__Ecoli_panGEMs__CLPNS180pp)
   2 Phosphatidylglycerol (dioctadecanoyl, n-C18:0) ⇌ Cardiolipin (tetraoctadecanoyl, n-C18:0) + glycerol  (periplasm)
   Genes: IFLNKPJJ_02542 or IFLNKPJJ_03028

425. Cardiolipin hydrolase (periplasm, n-C18:0) (__Ecoli_panGEMs__CLPNH180pp)
   Cardiolipin (tetraoctadecanoyl, n-C18:0) + H2O → hydron + 1,2-dioctadecanoyl-sn-glycerol 3-phosphate + Phosphatidylglycerol (dioctadecanoyl, n-C18:0)  (periplasm)

426. Phosphatidate phosphatase (periplasmic, n-C18:0) (__Ecoli_panGEMs__PAPA180pp)
   H2O + 1,2-dioctadecanoyl-sn-glycerol 3-phosphate → 1,2-dioctadecanoyl-sn-glycerol + phosphate  (periplasm)
   Genes: IFLNKPJJ_02512

427. Phospholipase A2 (phosphatidate, n-C18:0) (periplasm) (__Ecoli_panGEMs__PLIPA2A180pp)
   H2O + 1,2-dioctadecanoyl-sn-glycerol 3-phosphate → 1-stearoyl-sn-glycero-3-phosphate(2-) + hydron + octadecanoate  (periplasm)
   Genes: IFLNKPJJ_04475

428. Phospholipase A1 (phosphatidate, n-C18:0) (periplasm) (__Ecoli_panGEMs__PLIPA1A180pp)
   H2O + 1,2-dioctadecanoyl-sn-glycerol 3-phosphate → 2-octadecanoyl-sn-glycerol 3-phosphate + octadecanoate  (periplasm)
   Genes: IFLNKPJJ_04475